A KEGG organism pathway
Organism: Vulpes lagopus (Arctic fox) (Eukaryotes > Animals > Mammals > Carnivora) (part 12 of 15)
Derived from the reference map by orthology, which does not show that the pathway is active here.

[Further reactions]
  L-Glutamate 5-semialdehyde <=> L-Glutamate. L-Glutamate 5-semialdehyde + NAD+ + H2O <=> L-Glutamate + NADH + H+ (R00245, EC 1.2.1.88). Catalysed by 1-pyrroline-5-carboxylate dehydrogenase: ALDH4A1.
  3'-Phosphoadenylyl sulfate <=> Adenylyl sulfate. 3'-Phosphoadenylyl sulfate + H2O <=> Adenylyl sulfate + Orthophosphate (R00508, EC 3.1.3.7). Catalysed by 3'(2'), 5'-bisphosphate nucleotidase: BPNT1 (121472277); Golgi-resident PAP phosphatase: BPNT2 (121498806).
  D-Galactose <=> Galactitol. D-Galactose + NADH + H+ <=> Galactitol + NAD+ (R01093, EC 1.1.1.21). Catalysed by aldehyde reductase: AKR1B1.
  D-Galactose <=> Galactitol. D-Galactose + NADPH + H+ <=> Galactitol + NADP+ (R01095, EC 1.1.1.21). Catalysed by aldehyde reductase: AKR1B1.
  UDP-alpha-D-galactose <=> Lactose. UDP-alpha-D-galactose + D-Glucose <=> UDP + Lactose (R00503, EC 2.4.1.22). Catalysed by alpha-lactalbumin: LALBA (121479854); beta-1,4-galactosyltransferase 1: B4GALT1; beta-1,4-galactosyltransferase 2: B4GALT2.
  Lactose <=> alpha-D-Glucose + D-Galactose. Lactose + H2O <=> alpha-D-Glucose + D-Galactose (R01678, EC 3.2.1.108, 3.2.1.23). Catalysed by lactase-phlorizin hydrolase: LCT (121481866); beta-galactosidase: GLB1.
  Raffinose <=> Sucrose. Raffinose + H2O <=> D-Galactose + Sucrose (R01103, EC 3.2.1.22). Catalysed by alpha-galactosidase: GLA (121483520).
  Melibiose <=> D-Glucose. Melibiose + H2O <=> D-Galactose + D-Glucose (R01101, EC 3.2.1.22). Catalysed by alpha-galactosidase: GLA.
  D-Gal alpha 1->6D-Gal alpha 1->6D-Glucose <=> D-Galactose. D-Gal alpha 1->6D-Gal alpha 1->6D-Glucose + H2O <=> D-Galactose + Melibiose (R05549, EC 3.2.1.22). Catalysed by alpha-galactosidase: GLA.
  Raffinose <=> Stachyose. Stachyose + H2O <=> Raffinose + D-Galactose (R03634, EC 3.2.1.22). Catalysed by alpha-galactosidase: GLA.
  1-Alkyl-2-acylglycerol <=> 1-Alkyl-2-acylglycerophosphoethanolamine. CDP-ethanolamine + 1-Alkyl-2-acylglycerol <=> CMP + 1-Alkyl-2-acylglycerophosphoethanolamine (R06364, EC 2.7.8.1). Catalysed by ethanolaminephosphotransferase: SELENOI; choline/ethanolamine phosphotransferase: CEPT1.
  sn-Glycerol 3-phosphate <=> Glycerone phosphate. sn-Glycerol 3-phosphate + NAD+ <=> Glycerone phosphate + NADH + H+ (R00842, EC 1.1.1.8). Catalysed by glycerol-3-phosphate dehydrogenase (NAD+): GPD1L (121478788), GPD1 (121479754).
  sn-Glycerol 3-phosphate <=> Glycerol. ATP + Glycerol <=> ADP + sn-Glycerol 3-phosphate (R00847, EC 2.7.1.30). Catalysed by glycerol kinase: GK (121482765), GK2 (121492661).
  sn-Glycerol 3-phosphate <=> Glycerone phosphate. sn-Glycerol 3-phosphate + FAD <=> Glycerone phosphate + FADH2 (R00848, EC 1.1.5.3). Catalysed by glycerol-3-phosphate dehydrogenase: GPD2 (121471293).
  Acylglycerone phosphate <=> O-Alkylglycerone phosphate. Acylglycerone phosphate + Long-chain alcohol <=> O-Alkylglycerone phosphate + Long-chain acid anion (R04311, EC 2.5.1.26). Catalysed by alkyldihydroxyacetonephosphate synthase: AGPS (121501624).
  1-Alkyl-2-acetyl-sn-glycerol <=> 2-Acetyl-1-alkyl-sn-glycero-3-phosphocholine. CDP-choline + 1-Alkyl-2-acetyl-sn-glycerol <=> CMP + 2-Acetyl-1-alkyl-sn-glycero-3-phosphocholine (R04321, EC 2.7.8.2). Catalysed by diacylglycerol cholinephosphotransferase: CHPT1; choline/ethanolamine phosphotransferase: CEPT1.
  2-Acetyl-1-alkyl-sn-glycero-3-phosphocholine <=> 1-Organyl-2-lyso-sn-glycero-3-phosphocholine. Acetyl-CoA + 1-Organyl-2-lyso-sn-glycero-3-phosphocholine <=> CoA + 2-Acetyl-1-alkyl-sn-glycero-3-phosphocholine (R03437, EC 2.3.1.67). Catalysed by lysophosphatidylcholine acyltransferase / lyso-PAF acetyltransferase: LPCAT1 (121477534), LPCAT2 (121497872); lysophospholipid acyltransferase: LPCAT4 (121484598).
  1-Organyl-2-lyso-sn-glycero-3-phosphocholine <=> 1-Radyl-2-acyl-sn-glycero-3-phosphocholine. Acyl-CoA + 1-Organyl-2-lyso-sn-glycero-3-phosphocholine <=> CoA + 1-Radyl-2-acyl-sn-glycero-3-phosphocholine (R03438, EC 2.3.1.23). Catalysed by lysophosphatidylcholine acyltransferase / lyso-PAF acetyltransferase: LPCAT1, LPCAT2.
  1-Organyl-2-lyso-sn-glycero-3-phosphocholine <=> 1-Radyl-2-acyl-sn-glycero-3-phosphocholine. 1-Radyl-2-acyl-sn-glycero-3-phosphocholine + H2O <=> 1-Organyl-2-lyso-sn-glycero-3-phosphocholine + Carboxylate (R07387, EC 3.1.1.4). Catalysed by secretory phospholipase A2: PLA2G3, PLA2G1B, PLA2G12B, 121488235, PLA2G12A, PLA2G2F, 121496530, PLA2G2C, 121496628, 121498109; phospholipase B1, membrane-associated: PLB1; cytosolic phospholipase A2: PLA2G4A, PLA2G4F, 121484241, PLA2G4D, PLA2G4E; calcium-independent phospholipase A2: PLA2G6; HRAS-like suppressor 3: 121471756, PLAAT3.
  2-Acetyl-1-alkyl-sn-glycero-3-phosphocholine <=> 1-Organyl-2-lyso-sn-glycero-3-phosphocholine. 2-Acetyl-1-alkyl-sn-glycero-3-phosphocholine + H2O <=> 1-Organyl-2-lyso-sn-glycero-3-phosphocholine + Acetate (R04452, EC 3.1.1.47). Catalysed by platelet-activating factor acetylhydrolase: PLA2G7 (121496126), PAFAH2 (121497304); platelet-activating factor acetylhydrolase IB subunit alpha: PAFAH1B1 (121472964); platelet-activating factor acetylhydrolase IB subunit beta/gamma: PAFAH1B3 (121484707), PAFAH1B2 (121499836).
  1,2-Diacyl-sn-glycerol <=> Phosphatidate. ATP + 1,2-Diacyl-sn-glycerol <=> ADP + Phosphatidate (R02240, EC 2.7.1.107). Catalysed by diacylglycerol kinase (ATP): DGKE (121473597), DGKB (121475114), DGKH (121476828), DGKG (121477516), DGKK (121483480), DGKQ (121489340), DGKI (121490011), DGKA (121491259), DGKD (121498248), DGKZ (121501515).
  N-Acetyl-D-glucosamine 6-phosphate <=> D-Glucosamine 6-phosphate. N-Acetyl-D-glucosamine 6-phosphate + H2O <=> D-Glucosamine 6-phosphate + Acetate (R02059, EC 3.5.1.25). Catalysed by N-acetylglucosamine-6-phosphate deacetylase: AMDHD2 (121488144).
  cis-4-Hydroxy-D-proline <=> 1-Pyrroline-4-hydroxy-2-carboxylate. cis-4-Hydroxy-D-proline + Oxygen <=> 1-Pyrroline-4-hydroxy-2-carboxylate + Hydrogen peroxide (R04221, EC 1.4.3.3). Catalysed by D-amino-acid oxidase: DAO.
  3-(Methylthio)propanoate <=> 1,2-Dihydroxy-5-(methylthio)pent-1-en-3-one. 1,2-Dihydroxy-5-(methylthio)pent-1-en-3-one + Oxygen <=> 3-(Methylthio)propanoate + Formate + CO (R07363, EC 1.13.11.53). Catalysed by 1,2-dihydroxy-3-keto-5-methylthiopentene dioxygenase: ADI1.
  Ethylene oxide <=> Ethylene glycol. Ethylene oxide + H2O <=> Ethylene glycol (R05842, EC 3.3.2.10). Catalysed by soluble epoxide hydrolase / lipid-phosphate phosphatase: EPHX2 (121496796).
  Phytic acid <=> 1-Diphosinositol pentakisphosphate. ATP + Phytic acid <=> ADP + 1-Diphosinositol pentakisphosphate (R05799, EC 2.7.4.24). Catalysed by inositol-hexakisphosphate/diphosphoinositol-pentakisphosphate 1-kinase: PPIP5K1 (121484720), PPIP5K2 (121488901).
  1-Diphosinositol pentakisphosphate <=> 1D-myo-Inositol 1,5-bis(diphosphate) 2,3,4,6-tetrakisphosphate. ATP + 1-Diphosinositol pentakisphosphate <=> ADP + 1D-myo-Inositol 1,5-bis(diphosphate) 2,3,4,6-tetrakisphosphate (R10548, EC 2.7.4.21). Catalysed by inositol-hexakisphosphate 5-kinase: IP6K3 (121479837), IP6K2 (121495310), IP6K1 (121496043).
  Phytic acid <=> 5-PP-InsP5. ATP + Phytic acid <=> ADP + 5-PP-InsP5 (R09087, EC 2.7.4.21). Catalysed by inositol-hexakisphosphate 5-kinase: IP6K3, IP6K2, IP6K1.
  5-PP-InsP5 <=> 1D-myo-Inositol 1,5-bis(diphosphate) 2,3,4,6-tetrakisphosphate. ATP + 5-PP-InsP5 <=> ADP + 1D-myo-Inositol 1,5-bis(diphosphate) 2,3,4,6-tetrakisphosphate (R08964, EC 2.7.4.24). Catalysed by inositol-hexakisphosphate/diphosphoinositol-pentakisphosphate 1-kinase: PPIP5K1, PPIP5K2.
  Calcidiol <=> Secalciferol. Calcidiol + 2 Reduced adrenal ferredoxin + 2 H+ + Oxygen <=> Secalciferol + 2 Oxidized adrenal ferredoxin + H2O (R09516, EC 1.14.15.16). Catalysed by vitamin D3 24-hydroxylase: 121477768.
  Calcitriol <=> Calcitetrol. Calcitriol + 2 Reduced adrenal ferredoxin + 2 H+ + Oxygen <=> Calcitetrol + 2 Oxidized adrenal ferredoxin + H2O (R09515, EC 1.14.15.16). Catalysed by vitamin D3 24-hydroxylase: 121477768.
  1-Acylglycerol <=> 1-Acyl-sn-glycerol 3-phosphate. ATP + 1-Acylglycerol <=> ADP + 1-Acyl-sn-glycerol 3-phosphate (R02757, EC 2.7.1.94). Catalysed by acylglycerol kinase: AGK (121489022).
  1-Acylglycerol <=> 1,2-Diacyl-sn-glycerol. Acyl-CoA + 1-Acylglycerol <=> CoA + 1,2-Diacyl-sn-glycerol (R03755, EC 2.3.1.22). Catalysed by 2-acylglycerol O-acyltransferase 3: MOGAT3; 2-acylglycerol O-acyltransferase 2: MOGAT2 (121476661); 2-acylglycerol O-acyltransferase 1: MOGAT1 (121480758).
  1-Acylglycerol <=> 1,2-Diacyl-sn-glycerol. 2,3-Dehydroacyl-CoA + 1-Acylglycerol <=> CoA + 1,2-Diacyl-sn-glycerol (R03756, EC 2.3.1.22). Catalysed by 2-acylglycerol O-acyltransferase 3: MOGAT3; 2-acylglycerol O-acyltransferase 2: MOGAT2; 2-acylglycerol O-acyltransferase 1: MOGAT1.
  Lactosylceramide <=> Globotriaosylceramide. H2O + Globotriaosylceramide <=> D-Galactose + Lactosylceramide (R05961, EC 3.2.1.22). Catalysed by alpha-galactosidase: GLA.
  Globotriaosylceramide <=> Globoside. H2O + Globoside <=> N-Acetyl-D-galactosamine + Globotriaosylceramide (R05963, EC 3.2.1.52). Catalysed by hexosaminidase: HEXA, HEXB.
  Globoside <=> Galactosylgloboside. UDP-D-galactose + Globoside <=> UDP + Galactosylgloboside (R05964, EC 2.4.1.-). Catalysed by beta-1,3-galactosyltransferase 5: B3GALT5.
  Galactosylgloboside <=> Monosialylgalactosylgloboside. CMP-N-acetylneuraminate + Galactosylgloboside <=> CMP + Monosialylgalactosylgloboside (R05967, EC 2.4.3.2). Catalysed by beta-galactoside alpha-2,3-sialyltransferase (sialyltransferase 4A): ST3GAL1; beta-galactoside alpha-2,3-sialyltransferase (sialyltransferase 4B): ST3GAL2.
  Monosialylgalactosylgloboside <=> V3(NeuAc)2-Gb5Cer. Monosialylgalactosylgloboside + CMP-N-acetylneuraminate <=> V3(NeuAc)2-Gb5Cer + CMP (R13175, EC 2.4.3.8). Catalysed by alpha-N-acetylneuraminate alpha-2,8-sialyltransferase (sialyltransferase 8A): ST8SIA1.
  Globoside <=> IV4-alpha-Gal-Gb4Cer. UDP-D-galactose + Globoside <=> UDP + IV4-alpha-Gal-Gb4Cer (R11376, EC 2.4.1.228). Catalysed by lactosylceramide 4-alpha-galactosyltransferase: A4GALT.
  IV4-alpha-Gal-Gb4Cer <=> NORint. UDP-N-acetyl-D-galactosamine + IV4-alpha-Gal-Gb4Cer <=> UDP + NORint (R11379, EC 2.4.1.79). Catalysed by galactosylgalactosylglucosylceramide beta-D-acetylgalactosaminyltransferase: B3GALNT1.
  NORint <=> NOR2 antigen. UDP-D-galactose + NORint <=> UDP + NOR2 antigen (R11377, EC 2.4.1.228). Catalysed by lactosylceramide 4-alpha-galactosyltransferase: A4GALT.
  Lactosylceramide <=> iGb3-Cer. UDP-D-galactose + Lactosylceramide <=> UDP + iGb3-Cer (R11320, EC 2.4.1.87). Catalysed by alpha-1,3-galactosyltransferase 2: A3GALT2 (121498202).
  GM3 <=> GM2. UDP-N-acetyl-D-galactosamine + GM3 <=> UDP + GM2 (R05939, EC 2.4.1.92). Catalysed by (N-Acetylneuraminyl)-galactosylglucosylceramide N-acetylgalactosaminyltransferase: B4GALNT1 (121491928).
  GM2 <=> GM1. UDP-D-galactose + GM2 <=> UDP + GM1 (R05941, EC 2.4.1.62). Catalysed by ganglioside galactosyltransferase: B3GALT4 (121498347).
  GM1 <=> GD1a. CMP-N-acetylneuraminate + GM1 <=> CMP + GD1a (R05942, EC 2.4.3.2). Catalysed by beta-galactoside alpha-2,3-sialyltransferase (sialyltransferase 4A): ST3GAL1; beta-galactoside alpha-2,3-sialyltransferase (sialyltransferase 4B): ST3GAL2.
  GD1a <=> GT1a. CMP-N-acetylneuraminate + GD1a <=> CMP + GT1a (R05943, EC 2.4.3.-). Catalysed by alpha-N-acetyl-neuraminate alpha-2,8-sialyltransferase (sialyltransferase 8E): ST8SIA5.
  GM2 <=> GM1. GM1 + H2O <=> GM2 + D-Galactose (R06010, EC 3.2.1.23). Catalysed by beta-galactosidase: GLB1.
  GM3 <=> GM2. GM2 + H2O <=> GM3 + N-Acetyl-D-galactosamine (R06004, EC 3.2.1.52). Catalysed by hexosaminidase: HEXA, HEXB.
  GD3 <=> GD2. UDP-N-acetyl-D-galactosamine + GD3 <=> UDP + GD2 (R05946, EC 2.4.1.92). Catalysed by (N-Acetylneuraminyl)-galactosylglucosylceramide N-acetylgalactosaminyltransferase: B4GALNT1.
  GD2 <=> GD1b. UDP-D-galactose + GD2 <=> UDP + GD1b (R05948, EC 2.4.1.62). Catalysed by ganglioside galactosyltransferase: B3GALT4.
  GD1b <=> GT1b. CMP-N-acetylneuraminate + GD1b <=> CMP + GT1b (R05949, EC 2.4.3.2). Catalysed by beta-galactoside alpha-2,3-sialyltransferase (sialyltransferase 4A): ST3GAL1; beta-galactoside alpha-2,3-sialyltransferase (sialyltransferase 4B): ST3GAL2.
  GT1b <=> GQ1b. CMP-N-acetylneuraminate + GT1b <=> CMP + GQ1b (R05950, EC 2.4.99.-). Catalysed by alpha-N-acetyl-neuraminate alpha-2,8-sialyltransferase (sialyltransferase 8E): ST8SIA5.
  GT3 <=> GT2. UDP-N-acetyl-D-galactosamine + GT3 <=> UDP + GT2 (R05952, EC 2.4.1.92). Catalysed by (N-Acetylneuraminyl)-galactosylglucosylceramide N-acetylgalactosaminyltransferase: B4GALNT1.
  GT2 <=> GT1c. UDP-D-galactose + GT2 <=> UDP + GT1c (R05953, EC 2.4.1.62). Catalysed by ganglioside galactosyltransferase: B3GALT4.
  Choline phosphate <=> Choline. Choline phosphate + H2O <=> Choline + Orthophosphate (R06871, EC 3.1.3.75). Catalysed by phosphoethanolamine/phosphocholine phosphatase: PHOSPHO1 (121473394).
  Phosphatidylethanolamine <=> Phosphatidate. Phosphatidylethanolamine + H2O <=> Ethanolamine + Phosphatidate (R02051, EC 3.1.4.4). Catalysed by phospholipase D1/2: PLD1, PLD2; phospholipase D3/4: PLD3, PLD4.
  Phosphatidylethanolamine <=> Phosphatidylserine. Phosphatidylethanolamine + L-Serine <=> Phosphatidylserine + Ethanolamine (R07376, EC 2.7.8.29). Catalysed by phosphatidylserine synthase 2: PTDSS2 (121501694).
  CDP-diacylglycerol <=> Phosphatidylglycerophosphate. CDP-diacylglycerol + sn-Glycerol 3-phosphate <=> CMP + Phosphatidylglycerophosphate (R01801, EC 2.7.8.5). Catalysed by CDP-diacylglycerol---glycerol-3-phosphate 3-phosphatidyltransferase: PGS1 (121474029).
  CDP-diacylglycerol + Phosphatidylglycerol <=> Cardiolipin. Phosphatidylglycerol + CDP-diacylglycerol <=> Cardiolipin + CMP (R02030, EC 2.7.8.41). Catalysed by cardiolipin synthase (CMP-forming): CRLS1 (121477673).
  D-Glucose 6-phosphate <=> D-Glucose. ATP + D-Glucose <=> ADP + D-Glucose 6-phosphate (R00299, EC 2.7.1.1, 2.7.1.2). Catalysed by hexokinase: HKDC1, HK3, HK1, HK2; glucokinase: GCK.
  D-Glucose 6-phosphate <=> D-Glucose. D-Glucose 6-phosphate + H2O <=> D-Glucose + Orthophosphate (R00303, EC 3.1.3.9). Catalysed by glucose-6-phosphatase: G6PC3, G6PC1, G6PC2.
  D-Glucose 6-phosphate <=> D-Fructose 6-phosphate (R00771, EC 5.3.1.9). Catalysed by glucose-6-phosphate isomerase: GPI.
  D-Glucose 6-phosphate <=> 1D-myo-Inositol 3-phosphate (R07324, EC 5.5.1.4). Catalysed by myo-inositol-1-phosphate synthase: ISYNA1 (121494586).
  D-Ornithine <=> 5-Amino-2-oxopentanoic acid. D-Ornithine + H2O + Oxygen <=> 5-Amino-2-oxopentanoic acid + Ammonia + Hydrogen peroxide (R02457, EC 1.4.3.3). Catalysed by D-amino-acid oxidase: DAO.
  Lactosylceramide <=> Glucosylceramide. Lactosylceramide + H2O <=> Glucosylceramide + D-Galactose (R03355, EC 3.2.1.23). Catalysed by beta-galactosidase: GLB1.
  Lactosylceramide <=> GA2. UDP-N-acetyl-D-galactosamine + Lactosylceramide <=> UDP + GA2 (R05938, EC 2.4.1.92). Catalysed by (N-Acetylneuraminyl)-galactosylglucosylceramide N-acetylgalactosaminyltransferase: B4GALNT1.
  GA2 <=> Asialo-GM1. UDP-D-galactose + GA2 <=> UDP + Asialo-GM1 (R05956, EC 2.4.1.62). Catalysed by ganglioside galactosyltransferase: B3GALT4.
  Asialo-GM1 <=> GM1b. CMP-N-acetylneuraminate + Asialo-GM1 <=> CMP + GM1b (R05957, EC 2.4.3.2). Catalysed by beta-galactoside alpha-2,3-sialyltransferase (sialyltransferase 4A): ST3GAL1; beta-galactoside alpha-2,3-sialyltransferase (sialyltransferase 4B): ST3GAL2.
  GM1b <=> GD1c. CMP-N-acetylneuraminate + GM1b <=> CMP + GD1c (R05958). Catalysed by alpha-N-acetyl-neuraminate alpha-2,8-sialyltransferase (sialyltransferase 8E): ST8SIA5.
  Lactosylceramide <=> Lactosylceramide sulfate. 3'-Phosphoadenylyl sulfate + Lactosylceramide <=> Adenosine 3',5'-bisphosphate + Lactosylceramide sulfate (R12960, EC 2.8.2.11). Catalysed by galactosylceramide sulfotransferase: GAL3ST1.
  Lactosylceramide sulfate <=> Gangliotriaosylceramide-II3 sulfate. UDP-N-acetyl-D-galactosamine + Lactosylceramide sulfate <=> UDP + Gangliotriaosylceramide-II3 sulfate (R12962, EC 2.4.1.92). Catalysed by (N-Acetylneuraminyl)-galactosylglucosylceramide N-acetylgalactosaminyltransferase: B4GALNT1.
  Lactosylceramide sulfate <=> Gangliotriaosylceramide-II3 sulfate. Gangliotriaosylceramide-II3 sulfate + H2O <=> Lactosylceramide sulfate + N-Acetyl-D-galactosamine (R12963, EC 3.2.1.52). Catalysed by hexosaminidase: HEXA, HEXB.
  Lactosylceramide <=> Lactosylceramide sulfate. Lactosylceramide sulfate + H2O <=> Lactosylceramide + Sulfate (R12961, EC 3.1.6.8). Catalysed by arylsulfatase A: ARSA.
  Glutathione <=> Cys-Gly. Glutathione + H2O <=> Cys-Gly + L-Glutamate (R00494, EC 3.4.19.13). Catalysed by gamma-glutamyltranspeptidase / glutathione hydrolase: GGT7 (121478448), GGT6 (121499714); gamma-glutamyltranspeptidase / glutathione hydrolase / leukotriene-C4 hydrolase: GGT5 (121475243), GGT1 (121475244).
  Cys-Gly <=> Glycine + L-Cysteine. Cys-Gly + H2O <=> L-Cysteine + Glycine (R00899, EC 3.4.11.1, 3.4.11.2). Catalysed by aminopeptidase N: ANPEP (121489730); cytosol aminopeptidase: LAP3 (121489378).
  Glutathione <=> (5-L-Glutamyl)-L-amino acid. Glutathione + L-Amino acid <=> Cys-Gly + (5-L-Glutamyl)-L-amino acid (R01262, EC 2.3.2.2). Catalysed by gamma-glutamyltranspeptidase / glutathione hydrolase: GGT7, GGT6; gamma-glutamyltranspeptidase / glutathione hydrolase / leukotriene-C4 hydrolase: GGT5, GGT1.
  (5-L-Glutamyl)-L-amino acid <=> 5-Oxoproline. (5-L-Glutamyl)-L-amino acid <=> 5-Oxoproline + L-Amino acid (R03749, EC 4.3.2.9). Catalysed by gamma-glutamylcyclotransferase: GGCT.
  Glutathione <=> R-S-Glutathione. RX + Glutathione <=> Halide + R-S-Glutathione (R03522, EC 2.5.1.18). Catalysed by glutathione S-transferase: MGST3 (121471963), 121475214, GSTT2B (121475225), 121475779, 121475780, 121475837, 121479439, MGST1 (121479992), GSTO1 (121480721), 121483854, 121484199, 121488295, GSTM3 (121488379), 121493085, 121493092, 121493106, MGST2 (121493889), GSTA4 (121495003), 121500598; prostaglandin-H2 D-isomerase / glutathione transferase: HPGDS (121492802); glutathione S-transferase kappa 1: 121482109, GSTK1 (121488918); glutathione S-transferase P: 121472289, 121474755, 121489250, 121492960, 121493582, 121497865, 121498757, 121501330; glutathione transferase: LANCL1 (121480728).
  R-S-Glutathione <=> R-S-Cysteinylglycine. R-S-Glutathione + H2O <=> R-S-Cysteinylglycine + L-Glutamate (R03916, EC 2.3.2.2). Catalysed by gamma-glutamyltranspeptidase / glutathione hydrolase: GGT7, GGT6; gamma-glutamyltranspeptidase / glutathione hydrolase / leukotriene-C4 hydrolase: GGT5, GGT1.
  R-S-Cysteinylglycine <=> S-Substituted L-cysteine. R-S-Cysteinylglycine + H2O <=> S-Substituted L-cysteine + Glycine (R04951, EC 3.4.11.1, 3.4.11.2). Catalysed by aminopeptidase N: ANPEP; cytosol aminopeptidase: LAP3.
  S-Substituted L-cysteine <=> S-Substituted N-acetyl-L-cysteine. Acetyl-CoA + S-Substituted L-cysteine <=> CoA + S-Substituted N-acetyl-L-cysteine (R04950, EC 2.3.1.80). Catalysed by N-acetyltransferase 8: NAT8 (121491024).
  Glutathione disulfide <=> Glutathione. 2 Glutathione + NADP+ <=> Glutathione disulfide + NADPH + H+ (R00115, EC 1.8.1.7). Catalysed by glutathione reductase (NADPH): GSR (121489630).
  Glutathione <=> 5-Oxoproline + Cys-Gly. Glutathione <=> Cys-Gly + 5-Oxoproline (R11861, EC 4.3.2.7). Catalysed by glutathione-specific gamma-glutamylcyclotransferase: CHAC1 (121484797), CHAC2 (121490643).
  Glutathione disulfide <=> Glutathione. Hydrogen peroxide + 2 Glutathione <=> Glutathione disulfide + 2 H2O (R00274, EC 1.11.1.9). Catalysed by glutathione peroxidase: GPX7 (121481645), GPX3 (121486663), GPX2 (121492887), GPX1 (121494184), GPX8 (121496493), 121499318, GPX6 (121499383), 121500851.
  Glutathione disulfide <=> Glutathione. Insulin + 2 Glutathione <=> Reduced insulin + Glutathione disulfide (R02824, EC 1.8.4.2). Catalysed by protein-disulfide reductase (glutathione): TXNDC12 (121480971).
  Glutathione disulfide <=> Glutathione. Lipid hydroperoxide + 2 Glutathione <=> Lipid + Glutathione disulfide + 2 H2O (R03167, EC 1.11.1.12). Catalysed by phospholipid-hydroperoxide glutathione peroxidase: GPX4 (121494565).
  Glutathione disulfide <=> Glutathione. Protein dithiol + Glutathione disulfide <=> Protein disulfide + 2 Glutathione (R03915, EC 1.8.4.2). Catalysed by protein-disulfide reductase (glutathione): TXNDC12.
  Glutathione disulfide <=> Glutathione. 2 Glutathione + ROOH <=> Glutathione disulfide + H2O + ROH (R12578, EC 1.11.1.27). Catalysed by peroxiredoxin 6: PRDX6.
  Lc4Cer <=> 3'-isoLM1. CMP-N-acetylneuraminate + Lc4Cer <=> CMP + 3'-isoLM1 (R06153, EC 2.4.3.6). Catalysed by N-acetyllactosaminide alpha-2,3-sialyltransferase (sialyltransferase 6): ST3GAL3 (121481113); beta-galactoside alpha-2,3-sialyltransferase (sialyltransferase 4C): ST3GAL4 (121500359).
  Lc4Cer <=> IV2Fuc-Lc4Cer. GDP-L-fucose + Lc4Cer <=> GDP + IV2Fuc-Lc4Cer (R06156, EC 2.4.1.69). Catalysed by galactoside 2-L-fucosyltransferase 1/2: 121484100, FUT1 (121485417), FUT2 (121485419).
  IV2Fuc-Lc4Cer <=> Type IB glycolipid. UDP-D-galactose + IV2Fuc-Lc4Cer <=> UDP + Type IB glycolipid (R06168, EC 2.4.1.37). Catalysed by histo-blood group ABO system transferase: ABO (121473070), 121479282, 121487042.
  Lc4Cer <=> (Gal)3 (Glc)1 (GlcNAc)1 (Cer)1. UDP-D-galactose + Lc4Cer <=> UDP + G00038 (R06169, EC 2.4.1.87). Catalysed by N-acetyllactosaminide 3-alpha-galactosyltransferase: GGTA1 (121473075).
  (Gal)3 (Glc)1 (GlcNAc)1 (Cer)1 <=> Type IB glycolipid. GDP-L-fucose + G00038 <=> GDP + Type IB glycolipid (R06170, EC 2.4.1.69). Catalysed by galactoside 2-L-fucosyltransferase 1/2: 121484100, FUT1, FUT2.
  Paragloboside <=> nLc5Cer. UDP-N-acetyl-D-glucosamine + Paragloboside <=> UDP + nLc5Cer (R05975, EC 2.4.1.149). Catalysed by N-acetyllactosaminide beta-1,3-N-acetylglucosaminyltransferase: B3GNT2 (121490520); beta-1,3-N-acetylglucosaminyltransferase 3: B3GNT3 (121494311); beta-1,3-N-acetylglucosaminyltransferase 4: B3GNT4 (121475586).
  nLc5Cer <=> nLc6Cer. UDP-D-galactose + nLc5Cer <=> UDP + nLc6Cer (R06033, EC 2.4.1.-). Catalysed by beta-1,4-galactosyltransferase 1: B4GALT1; beta-1,4-galactosyltransferase 3: B4GALT3, 121478852; beta-1,4-galactosyltransferase 4: B4GALT4.
  nLc6Cer <=> (Gal)3 (Glc)1 (GlcNAc)3 (Cer)1. UDP-N-acetyl-D-glucosamine + nLc6Cer <=> UDP + G00077 (R06189, EC 2.4.1.150). Catalysed by N-acetyllactosaminide beta-1,6-N-acetylglucosaminyltransferase: GCNT2 (121499590).
  Paragloboside <=> IV3Gala-nLc4-Cer. UDP-D-galactose + Paragloboside <=> UDP + IV3Gala-nLc4-Cer (R05978, EC 2.4.1.87). Catalysed by N-acetyllactosaminide 3-alpha-galactosyltransferase: GGTA1.
  IV3Gala-nLc4-Cer <=> Type II B antigen. GDP-L-fucose + IV3Gala-nLc4-Cer <=> GDP + Type II B antigen (R06027, EC 2.4.1.-). Catalysed by galactoside 2-L-fucosyltransferase 1/2: 121484100, FUT1, FUT2.
  Paragloboside <=> IV2Fuc-nLc4Cer. GDP-L-fucose + Paragloboside <=> GDP + IV2Fuc-nLc4Cer (R06024, EC 2.4.1.69). Catalysed by galactoside 2-L-fucosyltransferase 1/2: 121484100, FUT1, FUT2.
  IV2Fuc-nLc4Cer <=> Type II B antigen. UDP-D-galactose + IV2Fuc-nLc4Cer <=> UDP + Type II B antigen (R06029, EC 2.4.1.37). Catalysed by histo-blood group ABO system transferase: ABO, 121479282, 121487042.
  IV2Fuc-nLc4Cer <=> III3,IV2Fuc-nLc4Cer. GDP-L-fucose + IV2Fuc-nLc4Cer <=> GDP + III3,IV2Fuc-nLc4Cer (R06095, EC 2.4.1.152, 2.4.1.65, 2.4.1.-). Catalysed by 4-galactosyl-N-acetylglucosaminide 3-alpha-L-fucosyltransferase: FUT9 (121473948); galactoside alpha-1,3-fucosyltransferase 4: FUT4 (121476209); galactoside alpha-1,3-fucosyltransferase 5: 121495871, 121495997.
  Paragloboside <=> III3Fuc-nLc4Cer. GDP-L-fucose + Paragloboside <=> GDP + III3Fuc-nLc4Cer (R06025, EC 2.4.1.152, 2.4.1.65, 2.4.1.-). Catalysed by 4-galactosyl-N-acetylglucosaminide 3-alpha-L-fucosyltransferase: FUT9; galactoside alpha-1,3-fucosyltransferase 4: FUT4; galactoside alpha-1,3-fucosyltransferase 5: 121495871, 121495997.
  Paragloboside <=> IV4Gala-nLc4-Cer. UDP-D-galactose + Paragloboside <=> UDP + IV4Gala-nLc4-Cer (R11375, EC 2.4.1.228). Catalysed by lactosylceramide 4-alpha-galactosyltransferase: A4GALT.
  Paragloboside <=> PX2. UDP-N-acetyl-D-galactosamine + Paragloboside <=> UDP + PX2 (R11378, EC 2.4.1.79). Catalysed by galactosylgalactosylglucosylceramide beta-D-acetylgalactosaminyltransferase: B3GALNT1.
  L-Fucose <=> L-Fucono-1,5-lactone. L-Fucose + NAD+ <=> L-Fucono-1,5-lactone + NADH + H+ (R08926, EC 1.1.1.122). Catalysed by D-threo-aldose 1-dehydrogenase: HSD17B14.
  Dolichyl diphosphate <=> Dolichyl phosphate. Dolichyl diphosphate + H2O <=> Dolichyl phosphate + Orthophosphate (R01004, EC 3.6.1.43). Catalysed by dolichyldiphosphatase: DOLPP1 (121474196).
  Peptide <=> L-Proline. Peptide + H2O <=> L-Proline + Peptide (R00135, EC 3.4.11.5). Catalysed by cytosol aminopeptidase: LAP3.
  Pyridoxal <=> Pyridoxal phosphate. Pyridoxal phosphate + H2O <=> Pyridoxal + Orthophosphate (R00173, EC 3.1.3.74). Catalysed by pyridoxal phosphatase: PDXP; pyridoxal phosphate phosphatase PHOSPHO2: PHOSPHO2.
  P1,P3-Bis(5'-adenosyl) triphosphate <=> ADP. P1,P3-Bis(5'-adenosyl) triphosphate + H2O <=> ADP + AMP (R00187, EC 3.6.1.29). Catalysed by bis(5'-adenosyl)-triphosphatase: FHIT (121495480); ectonucleotide pyrophosphatase/phosphodiesterase family member 4: ENPP4 (121497908).
  4-Hydroxy-2-oxoglutarate <=> Glyoxylate. 4-Hydroxy-2-oxoglutarate <=> Pyruvate + Glyoxylate (R00470, EC 4.1.3.16). Catalysed by 4-hydroxy-2-oxoglutarate aldolase: HOGA1.
  L-Asparagine <=> L-Aspartate. L-Asparagine + H2O <=> L-Aspartate + Ammonia (R00485, EC 3.5.1.1). Catalysed by L-asparaginase / beta-aspartyl-peptidase: ASRGL1 (121471744).
  L-Asparagine <=> L-Aspartate. ATP + L-Aspartate + L-Glutamine + H2O <=> AMP + Diphosphate + L-Asparagine + L-Glutamate (R00578, EC 6.3.5.4). Catalysed by asparagine synthase (glutamine-hydrolysing): ASNS (121474441).
  ITP <=> IDP. ITP + H2O <=> IDP + Orthophosphate (R00719, EC 3.6.1.5). Catalysed by apyrase: ENTPD8, ENTPD3, ENTPD1.
  IDP <=> IMP. IDP + H2O <=> IMP + Orthophosphate (R00961, EC 3.6.1.5, 3.6.1.6, 3.6.1.64). Catalysed by apyrase: ENTPD8, ENTPD3, ENTPD1; ectonucleoside triphosphate diphosphohydrolase 5/6: ENTPD6, ENTPD5; ectonucleoside triphosphate diphosphohydrolase 4: ENTPD4; U8 snoRNA-decapping enzyme: NUDT16 (121479101).
  ITP <=> IMP. ITP + H2O <=> IMP + Diphosphate (R00720, EC 3.6.1.66). Catalysed by XTP/dITP diphosphohydrolase: ITPA.
  ITP <=> IDP. ATP + IDP <=> ADP + ITP (R00722, EC 2.7.4.6). Catalysed by nucleoside-diphosphate kinase: NME2, 121473617, 121476836, 121481019, NME3, NME4, 121488266, NME7, 121492528, NME6; adenylate/nucleoside-diphosphate kinase: AK9.
  Ethanol <=> Acetaldehyde. Ethanol + NADP+ <=> Acetaldehyde + NADPH + H+ (R00746, EC 1.1.1.2). Catalysed by alcohol dehydrogenase (NADP+): 121475601, AKR1A1.
  Ethanol <=> Acetaldehyde. Ethanol + NAD+ <=> Acetaldehyde + NADH + H+ (R00754, EC 1.1.1.1). Catalysed by S-(hydroxymethyl)glutathione dehydrogenase / alcohol dehydrogenase: 121478154, 121479114, 121493036; alcohol dehydrogenase 1/7: 121493659; alcohol dehydrogenase 4: ADH4.
  D-Sorbitol <=> D-Fructose. D-Sorbitol + NAD+ <=> D-Fructose + NADH + H+ (R00875, EC 1.1.1.14). Catalysed by L-iditol 2-dehydrogenase: SORD, 121496757.
  beta-Alanyl-L-arginine <=> beta-Alanine. ATP + L-Arginine + beta-Alanine <=> ADP + Orthophosphate + beta-Alanyl-L-arginine (R00912, EC 6.3.2.11). Catalysed by carnosine synthase: CARNS1.
  P1,P4-Bis(5'-uridyl) tetraphosphate <=> UTP. P1,P4-Bis(5'-uridyl) tetraphosphate + H2O <=> UTP + UMP (R00969, EC 3.6.1.17). Catalysed by bis(5'-nucleosidyl)-tetraphosphatase: NUDT2.

Name of this pathway: Metabolic pathways - Vulpes lagopus (Arctic fox)
KEGG pathway vlg01100
